Cofactor and Prosthetic Group Biosynthesis in an organism or community that the file does not name
Subsystem of ZS_bin_9_pep (JianfengLiu1/Biohydrogen_GEMs_iMeta), a genome-scale metabolic model of an organism or community that the file does not name. It holds 68 reactions and 31 genes.
The model file names no subsystems; reactions are grouped by the subsystem or pathway that their identifiers have in BiGG, VMH, KEGG or MetaCyc, so a group may be only a fragment of its pathway.

reaction | equation | compartment | EC | gene rule | PMID
1-hydroxy-2-methyl-2-(E)-butenyl 4-diphosphate reductase (dmpp) | 1-hydroxy-2-methyl-2-(E)-butenyl 4-diphosphate + H+ + Nicotinamide adenine dinucleotide - reduced -> Dimethylallyl diphosphate + H2O + Nicotinamide adenine dinucleotide | cytosol | 1.17.1.2 | ZS_bin_9_GM000913 or ZS_bin_9_GM001696 | -
Dimethylallyltranstransferase | Dimethylallyl diphosphate + Isopentenyl diphosphate -> Geranyl diphosphate + Diphosphate | cytosol | 2.5.1.1 | ZS_bin_9_GM000923 | -
Geranyltranstransferase | Geranyl diphosphate + Isopentenyl diphosphate -> Farnesyl diphosphate + Diphosphate | cytosol | 2.5.1.10 | ZS_bin_9_GM000923 | -
Octaprenyl pyrophosphate synthase | Farnesyl diphosphate + 5 Isopentenyl diphosphate -> All-trans-Octaprenyl diphosphate + 5 Diphosphate | cytosol | 2.5.1.90 | - | -
1,4-dihydroxy-2-naphthoate octaprenyltransferase | 1,4-Dihydroxy-2-naphthoate + H+ + All-trans-Octaprenyl diphosphate -> 2-Demethylmenaquinol 8 + CO2 + Diphosphate | cytosol | 2.5.1.74 | - | -
Undecaprenyl diphosphate synthase | Farnesyl diphosphate + 8 Isopentenyl diphosphate + H+ -> 8 Diphosphate + Undecaprenyl diphosphate | cytosol | 2.5.1.31 | ZS_bin_9_GM001298 | -
Erythrose 4-phosphate dehydrogenase | D-Erythrose 4-phosphate + H2O + Nicotinamide adenine dinucleotide <-> 4-Phospho-D-erythronate + 2 H+ + Nicotinamide adenine dinucleotide - reduced | cytosol | 1.2.1.72 | ZS_bin_9_GM000211 | -
Erythronate 4-phosphate (4per) dehydrogenase | 4-Phospho-D-erythronate + Nicotinamide adenine dinucleotide <-> H+ + Nicotinamide adenine dinucleotide - reduced + 2-Oxo-3-hydroxy-4-phosphobutanoate | cytosol | 1.1.1.290 | - | -
O-Phospho-4-hydroxy-L-threonine:2-oxoglutarate aminotransferase | L-Glutamate + 2-Oxo-3-hydroxy-4-phosphobutanoate <-> 2-Oxoglutarate + O-Phospho-4-hydroxy-L-threonine | cytosol | 2.6.1.52 | ZS_bin_9_GM000306 | -
GDP diphosphokinase | ATP + GDP -> AMP + H+ + Guanosine 3',5'-bis(diphosphate) | cytosol | 2.7.6.5 | ZS_bin_9_GM001419 | -
Guanosine-3',5'-bis(diphosphate) 3'-diphosphatase | H2O + Guanosine 3',5'-bis(diphosphate) -> GDP + Diphosphate | cytosol | 3.1.7.2 | ZS_bin_9_GM000048 or ZS_bin_9_GM001419 | -
Glutathione oxidoreductase | Oxidized glutathione + H+ + Nicotinamide adenine dinucleotide phosphate - reduced <-> 2 Reduced glutathione + Nicotinamide adenine dinucleotide phosphate | cytosol | 1.8.1.7 | - | -
Glutathione hydralase (periplasmic) | Reduced glutathione + H2O -> Cys Gly + L-Glutamate | periplasm | 3.4.19.13 | - | -
GTP cyclohydrolase I | GTP + H2O -> 2-Amino-4-hydroxy-6-(erythro-1,2,3-trihydroxypropyl)dihydropteridine triphosphate + Formate + H+ | cytosol | 3.5.4.16 | ZS_bin_9_GM001410 | -
Dihydroneopterin triphosphate pyrophosphatase | 2-Amino-4-hydroxy-6-(erythro-1,2,3-trihydroxypropyl)dihydropteridine triphosphate + H2O -> Dihydroneopterin monophosphate + H+ + Diphosphate | cytosol | 3.6.1.67 | ZS_bin_9_GM001121 | -
Dihydroneopterin monophosphate dephosphorylase | Dihydroneopterin monophosphate + H2O -> Dihydroneopterin + Phosphate | cytosol | 3.6.1.- | ZS_bin_9_GM001121 | -
Dihydroneopterin aldolase reversible | Dihydroneopterin <-> 6-hydroxymethyl dihydropterin + Glycolaldehyde | cytosol | 4.1.2.25 | ZS_bin_9_GM001338 | -
GTP diphosphokinase | ATP + GTP -> AMP + Guanosine 3'-diphosphate 5'-triphosphate + H+ | cytosol | 2.7.6.5 | ZS_bin_9_GM001419 | -
Guanosine 3'-diphosphate 5'-triphosphate 3'-diphosphatase | Guanosine 3'-diphosphate 5'-triphosphate + H2O -> GTP + Diphosphate | cytosol | 3.1.7.2 | ZS_bin_9_GM000048 or ZS_bin_9_GM001419 | -
1-hydroxy-2-methyl-2-(E)-butenyl 4-diphosphate reductase (ipdp) | 1-hydroxy-2-methyl-2-(E)-butenyl 4-diphosphate + H+ + Nicotinamide adenine dinucleotide - reduced -> H2O + Isopentenyl diphosphate + Nicotinamide adenine dinucleotide | cytosol | 1.17.1.2 | ZS_bin_9_GM000913 or ZS_bin_9_GM001696 | -
Lipoyl-adenylate protein ligase | Lipoyl-AMP -> AMP + Lipoate (protein bound) | cytosol | - | ZS_bin_9_GM001693 | -
NAD diphosphatase | H2O + Nicotinamide adenine dinucleotide -> AMP + 2 H+ + NMN | cytosol | 3.6.1.22, 3.6.1.9 | ZS_bin_9_GM000197 | -
Nicotinamide-nucleotide amidase | H2O + NMN -> Ammonium + Nicotinate D-ribonucleotide | cytosol | 3.5.1.42 | ZS_bin_9_GM001075 | -
NAD kinase | ATP + Nicotinamide adenine dinucleotide -> ADP + H+ + Nicotinamide adenine dinucleotide phosphate | cytosol | 2.7.1.23 | ZS_bin_9_GM001296 | -
NAD synthase (nh3) | ATP + Deamino-NAD+ + Ammonium -> AMP + H+ + Nicotinamide adenine dinucleotide + Diphosphate | cytosol | 6.3.1.5, 6.3.5.1 | ZS_bin_9_GM000437 | -
Naphthoate synthase | O-Succinylbenzoyl-CoA -> Coenzyme A + 1,4-Dihydroxy-2-naphthoate | cytosol | 4.1.3.36 | - | -
PDBL_3 | Dihydroxyacetone phosphate + L-Glutamine + D-Ribulose 5-phosphate -> L-Glutamate + 3 H2O + H+ + Phosphate + Pyridoxal 5'-phosphate | cytosol | - | ZS_bin_9_GM000873 | -
Dihydrofolate synthase | ATP + Dihydropteroate + L-Glutamate -> ADP + 7,8-Dihydrofolate + H+ + Phosphate | cytosol | 6.3.2.12, 6.3.2.17 | ZS_bin_9_GM000646 | -
Dihydrofolate reductase | 7,8-Dihydrofolate + H+ + Nicotinamide adenine dinucleotide phosphate - reduced <-> Nicotinamide adenine dinucleotide phosphate + 5,6,7,8-Tetrahydrofolate | cytosol | 1.5.1.3 | ZS_bin_9_GM001535 | -
Pyridoxal 5-phosphate synthase | Glyceraldehyde 3-phosphate + L-Glutamine + D-Ribulose 5-phosphate <-> L-Glutamate + 3 H2O + H+ + Phosphate + Pyridoxal 5'-phosphate | cytosol | 4.3.3.6 | ZS_bin_9_GM000873 | -
D-alanine transaminase | D-Alanine + Pyridoxal 5'-phosphate -> Pyridoxamine 5'-phosphate + Pyruvate | cytosol | - | ZS_bin_9_GM001071 | -
Hypothetical enyme | H2O + Pyridoxamine 5'-phosphate -> Phosphate + Pyridoxamine | cytosol | 3.1.3.74 | - | -
Pyridoxamine kinase | ATP + Pyridoxamine -> ADP + H+ + Pyridoxamine 5'-phosphate | cytosol | 2.7.1.35 | ZS_bin_9_GM000531 | -
1-deoxy-D-xylulose 5-phosphate synthase | Glyceraldehyde 3-phosphate + H+ + Pyruvate -> CO2 + 1-deoxy-D-xylulose 5-phosphate | cytosol | 2.2.1.7 | ZS_bin_9_GM001805 | -
1-deoxy-D-xylulose reductoisomerase | 1-deoxy-D-xylulose 5-phosphate + H+ + Nicotinamide adenine dinucleotide phosphate - reduced -> 2-C-methyl-D-erythritol 4-phosphate + Nicotinamide adenine dinucleotide phosphate | cytosol | 1.1.1.267 | ZS_bin_9_GM000891 | -
2-C-methyl-D-erythritol 4-phosphate cytidylyltransferase | 2-C-methyl-D-erythritol 4-phosphate + CTP + H+ -> 4-(cytidine 5'-diphospho)-2-C-methyl-D-erythritol + Diphosphate | cytosol | 2.7.7.60 | ZS_bin_9_GM001854 | -
4-(cytidine 5'-diphospho)-2-C-methyl-D-erythritol kinase | 4-(cytidine 5'-diphospho)-2-C-methyl-D-erythritol + ATP -> 2-phospho-4-(cytidine 5'-diphospho)-2-C-methyl-D-erythritol + ADP + H+ | cytosol | 2.7.1.148 | ZS_bin_9_GM000538 | -
2-C-methyl-D-erythritol 2,4-cyclodiphosphate synthase | 2-phospho-4-(cytidine 5'-diphospho)-2-C-methyl-D-erythritol -> 2-C-methyl-D-erythritol 2,4-cyclodiphosphate + CMP | cytosol | 4.6.1.12 | ZS_bin_9_GM000461 | -
Alanine transaminase | L-Alanine + Pyridoxal 5'-phosphate -> Pyridoxamine 5'-phosphate + Pyruvate | cytosol | - | ZS_bin_9_GM001071 | -
PDBL_4 | Dihydroxyacetone phosphate + L-Glutamine + Alpha-D-Ribose 5-phosphate -> L-Glutamate + 3 H2O + H+ + Phosphate + Pyridoxal 5'-phosphate | cytosol | - | ZS_bin_9_GM000873 | -
Ribosylnicotinamide kinase | ATP + N Ribosylnicotinamide -> ADP + H+ + NMN | cytosol | 2.7.1.22 | - | -
Thiamine kinase | ATP + Thiamin -> ADP + H+ + Thiamin monophosphate | cytosol | 2.7.1.89 | - | -
Thiamine-phosphate kinase | ATP + Thiamin monophosphate -> ADP + Thiamine diphosphate | cytosol | 2.7.4.16 | ZS_bin_9_GM001404 | -
4-aminobenzoate synthase | 4-amino-4-deoxychorismate -> 4-Aminobenzoate + H+ + Pyruvate | cytosol | 4.1.3.38 | - | -
Dihydropteroate synthase | 4-Aminobenzoate + 6-hydroxymethyl-dihydropterin pyrophosphate -> Dihydropteroate + Diphosphate | cytosol | 2.5.1.15 | ZS_bin_9_GM000850 | -
4-amino-2-methyl-5-phosphomethylpyrimidine synthetase | 5-amino-1-(5-phospho-D-ribosyl)imidazole + H2O + Nicotinamide adenine dinucleotide -> 4-Amino-2-methyl-5-phosphomethylpyrimidine + 2 Formate + 3 H+ + Nicotinamide adenine dinucleotide - reduced | cytosol | - | - | -
Phosphomethylpyrimidine kinase | 4-Amino-2-methyl-5-phosphomethylpyrimidine + ATP -> 2-Methyl-4-amino-5-hydroxymethylpyrimidine diphosphate + ADP | cytosol | 2.7.4.7 | - | -
Thiamine-phosphate diphosphorylase | 2-Methyl-4-amino-5-hydroxymethylpyrimidine diphosphate + 4-Methyl-5-(2-phosphoethyl)-thiazole + H+ -> Diphosphate + Thiamin monophosphate | cytosol | 2.5.1.3 | - | -
3-methyl-2-oxobutanoate hydroxymethyltransferase | 3-Methyl-2-oxobutanoate + H2O + 5,10-Methylenetetrahydrofolate -> 2-Dehydropantoate + 5,6,7,8-Tetrahydrofolate | cytosol | 2.1.2.11 | - | -
2-dehydropantoate 2-reductase | 2-Dehydropantoate + H+ + Nicotinamide adenine dinucleotide phosphate - reduced -> (R)-Pantoate + Nicotinamide adenine dinucleotide phosphate | cytosol | 1.1.1.169 | - | -
Phosphopantothenoylcysteine decarboxylase | N-((R)-4-Phosphopantothenoyl)-L-cysteine + H+ -> Pantetheine 4'-phosphate + CO2 | cytosol | 4.1.1.36 | - | -
Pantetheine-phosphate adenylyltransferase | ATP + H+ + Pantetheine 4'-phosphate -> Dephospho-CoA + Diphosphate | cytosol | 2.7.7.3 | ZS_bin_9_GM001328 | -
Aspartate 1-decarboxylase | L-Aspartate + H+ -> Beta-Alanine + CO2 | cytosol | 4.1.1.11, 4.1.1.15 | - | -
L-aspartate oxidase | L-Aspartate + Fumarate -> Iminoaspartate + Succinate | cytosol | 1.5.99 | - | -
Quinolinate synthase | Iminoaspartate + Dihydroxyacetone phosphate -> 2 H2O + Phosphate + Quinolinate | cytosol | 2.5.1.72 | - | -
Nicotinate-nucleotide diphosphorylase (carboxylating) | Quinolinate + 2 H+ + 5-Phospho-alpha-D-ribose 1-diphosphate -> CO2 + Nicotinate D-ribonucleotide + Diphosphate | cytosol | 2.4.2.19 | - | -
Chorismate pyruvate lyase | Chorismate -> 4-Hydroxybenzoate + Pyruvate | cytosol | 4.1.3.40 | - | -
3,4-Dihydroxy-2-butanone-4-phosphate synthase | D-Ribulose 5-phosphate -> 3,4-dihydroxy-2-butanone 4-phosphate + Formate | cytosol | 4.1.99.12 | - | -
Riboflavin synthase | 4-(1-D-Ribitylamino)-5-aminouracil + 3,4-dihydroxy-2-butanone 4-phosphate -> 6,7-Dimethyl-8-(1-D-ribityl)lumazine + 2 H2O + Phosphate | cytosol | 2.5.1.78, 2.5.1.9 | - | -
Riboflavin synthase | 2 6,7-Dimethyl-8-(1-D-ribityl)lumazine -> 4-(1-D-Ribitylamino)-5-aminouracil + Riboflavin C17H20N4O6 | cytosol | 2.5.1.9 | - | -
Riboflavin kinase | ATP + Riboflavin C17H20N4O6 -> ADP + FMN C17H19N4O9P + H+ | cytosol | 2.7.1.26 | ZS_bin_9_GM001412 | -
FMN adenylyltransferase | ATP + FMN C17H19N4O9P + H+ -> Flavin adenine dinucleotide oxidized + Diphosphate | cytosol | 2.7.7.2 | ZS_bin_9_GM001412 | -
FMN reductase | FMN C17H19N4O9P + H+ + Nicotinamide adenine dinucleotide phosphate - reduced -> Reduced FMN + Nicotinamide adenine dinucleotide phosphate | cytosol | 1.5.1.-, 1.5.1.38, 1.5.1.39 | ZS_bin_9_GM001699 | -
GTP cyclohydrolase II (25drapp) | GTP + 3 H2O -> 2,5-Diamino-6-(ribosylamino)-4-(3H)-pyrimidinone 5'-phosphate + Formate + 2 H+ + Diphosphate | cytosol | 3.5.4.25 | - | -
Diaminohydroxyphosphoribosylaminopryrimidine deaminase (25drapp) | 2,5-Diamino-6-(ribosylamino)-4-(3H)-pyrimidinone 5'-phosphate + H2O + H+ -> 5-Amino-6-(5'-phosphoribosylamino)uracil + Ammonium | cytosol | 3.5.4.26 | - | -
5-amino-6-(5-phosphoribosylamino)uracil reductase | 5-Amino-6-(5'-phosphoribosylamino)uracil + H+ + Nicotinamide adenine dinucleotide phosphate - reduced -> 5-Amino-6-(5'-phosphoribitylamino)uracil + Nicotinamide adenine dinucleotide phosphate | cytosol | 1.1.1.193 | - | -
Pyrimidine phosphatase | 5-Amino-6-(5'-phosphoribitylamino)uracil + H2O -> 4-(1-D-Ribitylamino)-5-aminouracil + Phosphate | cytosol | 3.1.3.-, 3.1.3.104 | - | -
Pyridoxine 5'-phosphate oxidase (anaerboic | Nicotinamide adenine dinucleotide + Pyridoxine 5'-phosphate -> H+ + Nicotinamide adenine dinucleotide - reduced + Pyridoxal 5'-phosphate | cytosol | - | - | -

Genes: ZS_bin_9_GM001071, ZS_bin_9_GM000538, ZS_bin_9_GM001535, ZS_bin_9_GM000646, ZS_bin_9_GM001338, ZS_bin_9_GM000850, ZS_bin_9_GM000923, ZS_bin_9_GM000913, ZS_bin_9_GM001696, ZS_bin_9_GM001121, ZS_bin_9_GM000891, ZS_bin_9_GM001805, ZS_bin_9_GM000211, ZS_bin_9_GM001412, ZS_bin_9_GM001699, ZS_bin_9_GM001419, ZS_bin_9_GM000048, ZS_bin_9_GM001410, ZS_bin_9_GM001693, ZS_bin_9_GM000461, ZS_bin_9_GM001854, ZS_bin_9_GM000197, ZS_bin_9_GM001296, ZS_bin_9_GM000437, ZS_bin_9_GM001075, ZS_bin_9_GM000306, ZS_bin_9_GM000873, ZS_bin_9_GM001328, ZS_bin_9_GM000531, ZS_bin_9_GM001404, ZS_bin_9_GM001298